One subsystem of KBase model GCF_000092905.1, a genome-scale metabolic model of Kyrpidia tusciae DSM 2912: 3 reactions and 4 genes.
The model file names no subsystems; reactions are grouped by the subsystem or pathway that their identifiers have in BiGG, VMH, KEGG or MetaCyc, so a group may be only a fragment of its pathway.

1. 6-Carboxyhexanoyl-CoA:L-alanine C-carboxyhexanoyltransferase (decarboxylating), EC 2.3.1.47
   L-Alanine + H+ + Pimeloyl-CoA → CoA + CO2 + 8-Amino-7-oxononanoate  (cytosol)
   Genes: BTUS_RS13025
   KEGG R03210

2. S-Adenosyl-L-methionine:8-amino-7-oxononanoate aminotransferase, EC 2.6.1.62
   S-Adenosyl-L-methionine + 8-Amino-7-oxononanoate ⇌ 7-8-Diaminononanoate + S-Adenosyl-4-methylthio-2-oxobutanoate  (cytosol)
   Genes: BTUS_RS15370 and BTUS_RS13030
   KEGG R03231

3. 7,8-Diaminononanoate:carbon-dioxide cyclo-ligase, EC 6.3.3.3
   ATP + CO2 + 7-8-Diaminononanoate → ADP + Phosphate + 3 H+ + Dethiobiotin  (cytosol)
   Genes: BTUS_RS13020
   KEGG R03182

Genes: BTUS_RS15370, BTUS_RS13030, BTUS_RS13020, BTUS_RS13025

Subsystem: Biotin metabolism